Phosphatidylethanolamine Biosynthesis PE(18:1(9Z)/20:4(5Z,8Z,11Z,14Z)) (SMP0087672, PW088691)

Organism: Rattus norvegicus
Category: Metabolite Pathway / Metabolic
Propagated by homology from PW016147

Summary:
Phosphatidylethanolamines (PE) are a class of phospholipids that incorporate a phosphoric acid headgroup into a diacylglycerol backbone. They are the second most abundant phospholipid in eukaryotic cell membranes, and contrary to phosphatidylcholine, it is concentrated with phosphatidylserine in the cell membrane's inner leaflet. In the visualization, all enzymes that are dark green in colour are membrane-localized. The first pathway synthesizes phosphatidylethanolamine from ethanolamine via the Kennedy pathway. First, the cytosol-localized enzyme choline/ethanolamine kinase catalyzes the conversion of choline into phosphocholine. Second, choline-phosphate cytidylyltransferase, localized to the endoplasmic reticulum membrane, catalyzes the conversion of phosphocholine to CDP-choline. Last, choline/ethanolaminephosphotransferase catalyzes phosphatidylcholine biosynthesis from CDP-choline. It requires either magnesium or manganese ions as cofactors. Phosphatidylethanolamine is also synthesized from phosphatidylserine at the mitochondrial inner membrane by phosphatidylserine decarboxylase. Phosphatidylserine, itself, is synthesized using a base-exchange reaction with phosphatidylcholine. This reaction is catalyzed by phosphatidylserine synthase which is located in the endoplasmic reticulum membrane.

Steps:
1. L-Serine + PC(18:1(9Z)/20:4(5Z,8Z,11Z,14Z)) => PS(18:1(9Z)/20:4(5Z,8Z,11Z,14Z)) + Choline; catalysed by Phosphatidylserine synthase 1 (Ptdss1); EC 2.7.8.-
2. Transport: PS(18:1(9Z)/20:4(5Z,8Z,11Z,14Z)) [Endoplasmic Reticulum Membrane] => PS(18:1(9Z)/20:4(5Z,8Z,11Z,14Z)) [Mitochondrial Inner Membrane]
3. PS(18:1(9Z)/20:4(5Z,8Z,11Z,14Z)) => PE(18:1(9Z)/20:4(5Z,8Z,11Z,14Z)) + Carbon dioxide; catalysed by Phosphatidylserine decarboxylase proenzyme, mitochondrial (Pisd)
4. Transport: PE(18:1(9Z)/20:4(5Z,8Z,11Z,14Z)) [Endoplasmic Reticulum Membrane] => PE(18:1(9Z)/20:4(5Z,8Z,11Z,14Z)) [Mitochondrial Inner Membrane]
5. Ethanolamine + Adenosine triphosphate => Adenosine diphosphate + Hydrogen Ion + O-Phosphoethanolamine; catalysed by Choline/ethanolamine kinase (Chka); EC 2.7.1.82
6. Cytidine triphosphate + O-Phosphoethanolamine => CDP-Ethanolamine + Pyrophosphate; catalysed by Ethanolamine-phosphate cytidylyltransferase (Pcyt2); EC 2.7.7.14
7. CDP-Ethanolamine + DG(18:1(9Z)/20:4(5Z,8Z,11Z,14Z)/0:0) => Cytidine monophosphate + PE(18:1(9Z)/20:4(5Z,8Z,11Z,14Z)); catalysed by Cholinephosphotransferase 1 (Chpt1)

Linked pathways:
Phosphatidylcholine Biosynthesis via PC(18:1(9Z)/20:4(5Z,8Z,11Z,14Z))

Proteins:
Phosphatidylserine decarboxylase proenzyme, mitochondrial (Pisd, D3ZAW2); Phosphatidylserine synthase 1 (Ptdss1, Q5PQL5); Ethanolamine-phosphate cytidylyltransferase (Pcyt2, O88637); Choline kinase alpha (Chka, Q01134); Cholinephosphotransferase 1 (Chpt1, Q66H21)

Metabolites:
Adenosine diphosphate; Adenosine triphosphate; CDP-Ethanolamine; Carbon dioxide; Choline; Cytidine monophosphate; Cytidine triphosphate; DG(18:1(9Z)/20:4(5Z,8Z,11Z,14Z)/0:0); Ethanolamine; Hydrogen Ion; L-Serine; O-Phosphoethanolamine; PC(18:1(9Z)/20:4(5Z,8Z,11Z,14Z)); PE(18:1(9Z)/20:4(5Z,8Z,11Z,14Z)); PS(18:1(9Z)/20:4(5Z,8Z,11Z,14Z)); Pyrophosphate

References:
PMID 15057822, PMID 15632090, PMID 22673903, PMID 15489334, PMID 6862014, PMID 2618245